Two-component system - Helicobacter pylori ELS37
KEGG pathway hpe02020
Organism: Helicobacter pylori ELS37 (Prokaryotes > Bacteria > Campylobacterota > Helicobacter)
The steps and any description are KEGG's general ones. This genome's genes are matched to them by orthology.
Class: Environmental Information Processing > Signal transduction

[Interactions and regulation (reference wiring, genes placed by orthology)]
- Acetoacetate is linked to HPELS_05535 [atoS] (relation type not given).
- The complex of HPELS_01385 [cheA] + HPELS_00425 [mcp]/HPELS_00515 [mcp]/HPELS_00540 [mcp] + HPELS_01380 [cheW] activates HPELS_04850 [cheY] and HPELS_03485 [cheV]/HPELS_00090 [cheV]/HPELS_01390 [cheV] by phosphorylation.

[Genes]
- HPELS_04600: protease DO [K04771; EC 3.4.21.107]
- HPELS_06905: putative heavy metal efflux pump CzcA [K07787]
- HPELS_00600: flagellin B [K02406]
- HPELS_03555: flagellin A [K02406]
- fliA (HPELS_04665): flagellar biosynthesis sigma factor [K02405]
- HPELS_02440: flagellar motor protein MotA [K02556]
- dnaA (HPELS_07865): chromosomal replication initiation protein [K02313]
- HPELS_07415: carbon storage regulator [K03563]
- HPELS_03920: glutamine synthetase [K01915; EC 6.3.1.2]
- HPELS_05535: putative histidine kinase sensor protein [K07710; EC 2.7.13.3]
- HPELS_03055: short-chain fatty acids transporter [K02106]
- HPELS_03040: acetyl-CoA acetyltransferase [K00626; EC 2.3.1.9]
- HPELS_02965: RNA polymerase factor sigma-54 [K03092]
- HPELS_03380: Ni/Fe-hydrogenase, b-type cytochrome subunit [K03620]
- HPELS_00425: methyl-accepting chemotaxis transducer (tlpC) [K03406]
- HPELS_00515: methyl-accepting chemotaxis transmembrane sensory protein [K03406]
- HPELS_00540: methyl-accepting chemotaxis protein tlpB, signal peptide [K03406]
- HPELS_01380: purine-binding chemotaxis protein CheW [K03408]
- HPELS_01385: auto phosphorylating histidine kinase [K03407; EC 2.7.13.3]
- HPELS_04850: chemotaxis protein [K03413]
- HPELS_03485: chemotaxis protein [K03415]
- HPELS_00090: chemotaxis family two-component system response regulator CheV [K03415]
- HPELS_01390: putative chemotaxis protein [K03415]
- HPELS_08085: ubiquinol-cytochrome c reductase, iron-sulfur subunit [K00411; EC 7.1.1.8]
- HPELS_08090: Ubiquinol cytochrome c oxidoreductase, cytochrome b subunit, putative membrane protein [K00412]
- HPELS_08095: ubiquinol cytochrome c oxidoreductase, cytochrome c1 subunit [K00413]
- HPELS_06365: cytochrome c-553 [K08738]
- HPELS_00730: cbb3-type cytochrome c oxidase subunit I [K00404; EC 7.1.1.9]
- HPELS_00735: cbb3-type cytochrome c oxidase subunit II [K00405]
- HPELS_00740: cytochrome c oxidase, cbb3-type, CcoQ subunit [K00407]
- HPELS_00745: cytochrome c oxidase, cbb3-type, subunit III [K00406]
